Thioredoxin Pathway (SMP0355861)

Organism: Haemophilus influenzae PittEE
Category: Metabolite Pathway / Metabolic
Propagated by homology from SMP0002094

Description:
Thioredoxins are a class of proteins that are used in redox reactions, and are found in all living organisms. In humans, they respond to reactive oxygen species, while in plants they are important for growth, photosynthesis, flowering and seed formation. In E. coli, thioredoxins catalyze a number of redox reactions, and are important in stress response, as well as other functions. In this pathway, oxidized thioredoxin is reduced by thioredoxin reductase, in order to form reduced thioredoxin. This reaction also uses NADPH as a cofactor. Reduced thioredoxin then, as part of a redox reaction, acts as the oxidizing agent and converts an oxidized electron acceptor into a reduced electron acceptor. This then produces oxidized thioredoxin, which can be further reduced and reused in other redox reactions.